# De Novo Triacylglycerol Biosynthesis TG(16:0/20:2(11Z,14Z)/20:3(8Z,11Z,14Z)) (SMP0074104, PW075120)

Organism: Bos taurus
Category: Metabolic
Propagated by homology from PW033671

## Description
A triglyceride (TG, triacylglycerol, TAG, or triacylglyceride) is an ester derived from glycerol and three fatty acids. Triglycerides are the main constituents of body fat in humans and other animals, as well as vegetable fat. They are also present in the blood to enable the bidirectional transference of adipose fat and blood glucose from the liver, and are a major component of human skin oils (Wikipedia). De novo biosynthesis of triglycerides is also known as the phosphatidic acid pathway, and it is mainly associated with the liver and adipose tissue. All membrane-localized enzymes are coloured dark green in the image. First, dihydroxyacetone phosphate (or glycerone phosphate) from glycolysis is used by the cytosolic enzyme glycerol-3-phosphate dehydrogenase [NAD(+)] to synthesize sn-glycerol 3-phosphate. Second, the mitochondrial outer membrane enzyme glycerol-3-phosphate acyltransferase esterifies an acyl-group to the sn-1 position of sn-glycerol 3-phosphate to form 1-acyl-sn-glycerol 3-phosphate (lysophosphatidic acid or LPA). The next three steps are localized to the endoplasmic reticulum membrane. The enzyme 1-acyl-sn-glycerol-3-phosphate acyltransferase converts LPA into phosphatidic acid (1,2-diacyl-sn-glycerol 3-phosphate) by esterifying an acyl-group to the sn-2 position of the glycerol backbone. Next, magnesium-dependent phosphatidate phosphatase catalyzes the conversion of phosphatidic acid into diacylglycerol. Last, the enzyme diacylglycerol O-acyltransferase synthesizes triacylglycerol from diacylglycerol and a fatty acyl-CoA.

## Proteins
Glycerol-3-phosphate dehydrogenase [NAD(+)], cytoplasmic (GPD1, Q5EA88); Dihydroxyacetone phosphate acyltransferase (GNPAT, A4IF87); Lipin 1 (LPIN1, E1BPE8); Diacylglycerol O-acyltransferase 1 (DGAT1, Q8MK44); 1-acyl-sn-glycerol-3-phosphate acyltransferase alpha (AGPAT1, Q95JH2)

## Metabolites
Coenzyme A; DG(16:0/20:2(11Z,14Z)/0:0); Dihomo-gamma-Linolenoyl-CoA; Dihydroxyacetone phosphate; Eicosadienoyl-CoA; Glycerol 3-phosphate; Hydrogen Ion; LPA(16:0/0:0); NAD; NADH; PA(16:0/20:2(11Z,14Z)); Palmityl-CoA; Phosphate; TG(16:0/20:2(11Z,14Z)/20:3(8Z,11Z,14Z)); Water

## Steps
1. NADH + Dihydroxyacetone phosphate + Hydrogen Ion => NAD + Glycerol 3-phosphate; enzyme: Glycerol-3-phosphate dehydrogenase [NAD(+)], cytoplasmic (GPD1)
2. Palmityl-CoA + Glycerol 3-phosphate => Coenzyme A + LPA(16:0/0:0); enzyme: Dihydroxyacetone phosphate acyltransferase (GNPAT)
3. Transport: LPA(16:0/0:0) [Mitochondrial Outer Membrane] => LPA(16:0/0:0) [Endoplasmic Reticulum Membrane]
4. LPA(16:0/0:0) + Eicosadienoyl-CoA => Coenzyme A + PA(16:0/20:2(11Z,14Z)); enzyme: 1-acyl-sn-glycerol-3-phosphate acyltransferase alpha (AGPAT1)
5. Water + PA(16:0/20:2(11Z,14Z)) => DG(16:0/20:2(11Z,14Z)/0:0) + Phosphate; enzyme: Lipin 1 (LPIN1)
6. Dihomo-gamma-Linolenoyl-CoA + DG(16:0/20:2(11Z,14Z)/0:0) => Coenzyme A + TG(16:0/20:2(11Z,14Z)/20:3(8Z,11Z,14Z)); enzyme: Diacylglycerol O-acyltransferase 1 (DGAT1)

## Linked pathways
Glycolysis via Dihydroxyacetone phosphate

## References
PMID 8944226